# Cardiolipin Biosynthesis CL(22:6(4Z,7Z,10Z,13Z,16Z,19Z)/18:4(6Z,9Z,12Z,15Z)/20:2(11Z,14Z)/18:4(6Z,9Z,12Z,15Z)) (SMP0245130)

Organism: Homo sapiens
Category: Metabolite Pathway / Metabolic

## Reactions among these elements
1. Dihydroxyacetone phosphate + NADH => Glycerol 3-phosphate + NAD; enzyme: Glycerol-3-phosphate dehydrogenase [NAD(+)], cytoplasmic (GPD1)
2. Docosahexaenoyl-CoA + Glycerol 3-phosphate => Coenzyme A + LysoPA(22:6(4Z,7Z,10Z,13Z,16Z,19Z)/0:0); enzyme: Glycerol-3-phosphate acyltransferase (GPAM)

## Proteins
Glycerol-3-phosphate dehydrogenase [NAD(+)], cytoplasmic (GPD1, P21695); 1-Acyl-sn-glycerol-3-phosphate acyltransferase epsilon (AGPAT5, Q9NUQ2); Phosphatidate cytidylyltransferase 2 (CDS2, O95674); CDP-diacylglycerol--glycerol-3-phosphate 3-phosphatidyltransferase, mitochondrial (PGS1, Q32NB8); Phosphatidylglycerophosphatase and protein-tyrosine phosphatase 1 (PTPMT1, Q8WUK0); Cardiolipin synthase (CRLS1, Q9UJA2); Glycerol-3-phosphate acyltransferase

## Genes in the diagram
GPAM

## Metabolites
Coenzyme A; Cytidine monophosphate; Cytidine triphosphate; Dihydroxyacetone phosphate; Docosahexaenoyl-CoA; Glycerol 3-phosphate; Hydrogen Ion; LysoPA(22:6(4Z,7Z,10Z,13Z,16Z,19Z)/0:0); NAD; NADH; PA(22:6(4Z,7Z,10Z,13Z,16Z,19Z)/18:4(6Z,9Z,12Z,15Z)); PG(16:0/16:0); Phosphate; Pyrophosphate; Stearidonoyl-CoA; Water

## Summary
Cardiolipin (CL) is an important component of the inner mitochondrial membrane where it constitutes about 20% of the total lipid composition. It is essential for the optimal function of numerous enzymes that are involved in mitochondrial energy metabolism (Wikipedia). Cardiolipin biosynthesis occurs mainly in the mitochondria, but there also exists an alternative synthesis route for CDP-diacylglycerol that takes place in the endoplasmic reticulum. This second route may supplement this pathway. All membrane-localized enzymes are coloured dark green in the image. First, dihydroxyacetone phosphate (or glycerone phosphate) from glycolysis is used by the cytosolic enzyme glycerol-3-phosphate dehydrogenase [NAD(+)] to synthesize sn-glycerol 3-phosphate. Second, the mitochondrial outer membrane enzyme glycerol-3-phosphate acyltransferase esterifies an acyl-group to the sn-1 position of sn-glycerol 3-phosphate to form 1-acyl-sn-glycerol 3-phosphate (lysophosphatidic acid or LPA). Third, the enzyme 1-acyl-sn-glycerol-3-phosphate acyltransferase converts LPA into phosphatidic acid (PA or 1,2-diacyl-sn-glycerol 3-phosphate) by esterifying an acyl-group to the sn-2 position of the glycerol backbone. PA is then transferred to the inner mitochondrial membrane to continue cardiolipin synthesis. Fourth, magnesium-dependent phosphatidate cytidylyltransferase catalyzes the conversion of PA into CDP-diacylglycerol. Fifth, CDP-diacylglycerol--glycerol-3-phosphate 3-phosphatidyltransferase synthesizes phosphatidylglycerophosphate (PGP). Sixth, phosphatidylglycerophosphatase and protein-tyrosine phosphatase dephosphorylates PGP to form phosphatidylglycerol (PG). Last, cardiolipin synthase catalyzes the synthesis of cardiolipin by transferring a phosphatidyl group from a second CDP-diacylglycerol to PG. It requires a divalent metal cation cofactor.

## References
PMID 16678169, PMID 21173190, PMID 22409430, PMID 18238778, PMID 24549054, PMID 7772607, PMID 14702039, PMID 17974005